Methane metabolism in Raoultella ornithinolytica B6
Subsystem of Path2Models BMID000000142584, a genome-scale metabolic model of Raoultella ornithinolytica B6. It holds 29 reactions and 61 genes.
The model assigns no subsystems; reactions are grouped by the KEGG pathway of their KEGG reaction, so a group may be only a fragment of its pathway. Arrows are two-way because the pipeline did not curate directions.

1. D-fructose-1,6-bisphosphate D-glyceraldehyde-3-phosphate-lyase (glycerone-phosphate-forming) (MNXR2184_i), EC 4.1.2.13
   D-fructofuranose 1,6-bisphosphate(4-) ⇌ D-glyceraldehyde 3-phosphate + glycerone phosphate  (intracellular)
   Genes: RORB6_13480 or RORB6_18345 or RORB6_22740

2. ATP:glycerone phosphotransferase (MNXR1537_i), EC 2.7.1.29
   H(+) + ADP + glycerone phosphate ⇌ ATP + glycerone  (intracellular)
   Genes: RORB6_21880 or RORB6_21890 or RORB6_21895

3. ATP:D-fructose-6-phosphate 1-phosphotransferase (MNXR39694_i), EC 2.7.1.11
   H(+) + D-fructofuranose 1,6-bisphosphate(4-) + ADP ⇌ ATP + beta-D-fructofuranose 6-phosphate(2-)  (intracellular)
   Genes: RORB6_04025 or RORB6_18190 or RORB6_18360 or RORB6_16435 or RORB6_19285

4. D-Fructose-1,6-bisphosphate 1-phosphohydrolase (MNXR39683_i), EC 3.1.3.11
   H2O + D-fructofuranose 1,6-bisphosphate(4-) ⇌ beta-D-fructofuranose 6-phosphate(2-) + phosphate  (intracellular)
   Genes: RORB6_16435 or RORB6_19285 or RORB6_04025 or RORB6_18190 or RORB6_18360

5. 3-Phosphoserine:2-oxoglutarate aminotransferase (MNXR32268_i), EC 2.6.1.52
   2-oxoglutarate + O-phospho-L-serine ⇌ 3-phospho-hydroxypyruvate + L-glutamate  (intracellular)
   Genes: RORB6_10455

6. 3-Phospho-D-glycerate:NAD+ 2-oxidoreductase (MNXR4184_i), EC 1.1.1.95
   H(+) + NADH(2-) + 3-phospho-hydroxypyruvate ⇌ 3-phospho-D-glycerate + NAD(+)  (intracellular)
   Genes: RORB6_11895 or RORB6_22770

7. 2-Phospho-D-glycerate 2,3-phosphomutase (MNXR4195_i), EC 5.4.2.1, 5.4.2.4
   3-phospho-D-glycerate ⇌ 2-phospho-D-glycerate  (intracellular)
   Genes: RORB6_08830 or RORB6_11345 or RORB6_15230 or RORB6_15875 or RORB6_19470

8. 2-phospho-D-glycerate hydro-lyase (phosphoenolpyruvate-forming) (MNXR1898_i), EC 4.2.1.11
   H2O + phosphoenolpyruvate ⇌ 2-phospho-D-glycerate  (intracellular)
   Genes: RORB6_23675

9. (S)-malate:NAD+ oxidoreductase (MNXR3464_i), EC 1.1.1.299, 1.1.1.37, 1.1.1.38
   H(+) + NADH(2-) + oxaloacetate ⇌ NAD(+) + (S)-malate  (intracellular)
   Genes: RORB6_21200

10. D-Glycerate:NAD+ 2-oxidoreductase (MNXR2769_i), EC 1.1.1.26, 1.1.1.29, 1.1.1.79, 1.1.1.81
   H(+) + NADH(2-) + 3-hydroxypyruvate ⇌ D-glycerate + NAD(+)  (intracellular)
   Genes: RORB6_09375 or RORB6_15010 or RORB6_24365

11. Formate:NAD+ oxidoreductase (MNXR2200_i), EC 1.2.1.2
   formate + NAD(+) ⇌ NADH(2-) + CO(2)  (intracellular)
   Genes: RORB6_04415 or RORB6_06730 or RORB6_06735 or RORB6_06740 or RORB6_17085 or RORB6_17090 or RORB6_18375 or RORB6_18380 or RORB6_18385 or RORB6_18390

12. phosphate:oxaloacetate carboxy-lyase (adding phosphate;phosphoenolpyruvate-forming) (MNXR4381_i), EC 4.1.1.31
   H(+) + oxaloacetate + phosphate ⇌ CO(2) + H2O + phosphoenolpyruvate  (intracellular)
   Genes: RORB6_18095 or RORB6_20565

13. carbon-monoxide,water:ferredoxin oxidoreductase (MNXR8397_i), EC 1.2.7.4
   CO(2) + reduced ferredoxin ⇌ oxidized ferredoxin + H2O + carbon monoxide(1+)  (intracellular)
   Genes: RORB6_04750

14. carbon monoxide dehydrogenase/acetyl-CoA synthase (CODH/ACS) (MNXR18594_i), EC 1.2.7.4, 1.2.99.2, 2.1.1.245, 2.3.1.-, 2.3.1.169
   H(+) + acetyl-CoA(4-) + 5,6,7,8-tetrahydromethanopterin(3-) ⇌ CoA + 5-methyl-5,6,7,8-tetrahydromethanopterin + carbon monoxide(1+)  (intracellular)
   Genes: RORB6_04750

15. pyruvate:ferredoxin 2-oxidoreductase (CoA-acetylating) (MNXR56605_i), EC 1.2.7.-, 1.2.7.1
   H(+) + CO(2) + reduced ferredoxin + acetyl-CoA(4-) ⇌ CoA + oxidized ferredoxin + pyruvate  (intracellular)
   Genes: RORB6_03480 or RORB6_03615 or RORB6_09605 or RORB6_10475 or RORB6_10900 or RORB6_14590 or RORB6_14595 or RORB6_14600 or RORB6_15750 or RORB6_07635

16. ATP:pyruvate,water phosphotransferase (MNXR4414_i), EC 2.7.9.2
   H2O + pyruvate + ATP ⇌ 2 H(+) + AMP + phosphoenolpyruvate + phosphate  (intracellular)
   Genes: RORB6_04140 or RORB6_02920 or RORB6_04220

17. formate:NADP+ oxidoreductase (MNXR6148_i), EC 1.2.1.2, 1.2.1.43
   formate + NADP(+) ⇌ CO(2) + NADPH  (intracellular)
   Genes: RORB6_04415 or RORB6_06730 or RORB6_06735 or RORB6_06740 or RORB6_17085 or RORB6_17090 or RORB6_18375 or RORB6_18380 or RORB6_18385 or RORB6_18390

18. S-(hydroxymethyl)glutathione dehydrogenase (MNXR2062_i), EC 1.-.-.-, 1.1.1.284
   H(+) + NADH(2-) + S-formylglutathionate(1-) ⇌ S-(hydroxymethyl)glutathione(1-) + NAD(+)  (intracellular)
   Genes: RORB6_07300

19. methanol:NAD+ oxidoreductase (MNXR640_i), EC 1.1.1.244
   H(+) + NADH(2-) + formaldehyde ⇌ methanol + NAD(+)  (intracellular)
   Genes: RORB6_06525 or RORB6_08485

20. Methanol:oxygen oxidereductase (MNXR10335_i), EC 1.1.3.13
   hydrogen peroxide + formaldehyde ⇌ methanol + dioxygen  (intracellular)
   Genes: RORB6_06525 or RORB6_08485

21. methanol:ferricytochrome-c oxidoreductase (MNXR14745_i), EC 1.1.2.7
   2 H(+) + 2 ferrocytochrome c + formaldehyde ⇌ methanol + 2 ferricytochrome c  (intracellular)
   Genes: RORB6_06525 or RORB6_08485

22. O-phospho-L-serine phosphohydrolase (MNXR4486_i), EC 3.1.3.2, 3.1.3.26, 3.1.3.3, 3.1.3.8
   H2O + O-phospho-L-serine ⇌ L-serine + phosphate  (intracellular)
   Genes: RORB6_15265

23. 5,10-Methylenetetrahydrofolate:glycine hydroxymethyltransferase (MNXR2619_i), EC 2.1.2.1
   (6R)-5,10-methylenetetrahydrofolate + H2O + glycine ⇌ L-serine + (6S)-5,6,7,8-tetrahydrofolate  (intracellular)
   Genes: RORB6_00180 or RORB6_22810

24. 5,10-methylenetetrahydromethanopterin:glycine hydroxymethyltransferase (MNXR18595_i), EC 2.1.2.-, 2.1.2.1
   H2O + glycine + 5,10-methylenetetrahydromethanopterin(3-) ⇌ L-serine + 5,6,7,8-tetrahydromethanopterin(3-)  (intracellular)
   Genes: RORB6_00180

25. L-Serine:glyoxylate aminotransferase (MNXR5465_i), EC 2.6.1.45
   L-serine + glyoxylate ⇌ glycine + 3-hydroxypyruvate  (intracellular)
   Genes: RORB6_00180

26. acetyl-CoA:phosphate acetyltransferase (MNXR4502_i), EC 2.3.1.8
   CoA + acetyl phosphate(2-) ⇌ acetyl-CoA(4-) + phosphate  (intracellular)
   Genes: RORB6_01080 or RORB6_15765

27. Acetate:CoA ligase (AMP-forming) (MNXR453_i), EC 6.2.1.1
   diphosphate(3-) + AMP + acetyl-CoA(4-) ⇌ CoA + acetate + ATP  (intracellular)
   Genes: RORB6_17105

28. ATP:acetate phosphotransferase (MNXR390_i), EC 2.7.2.1, 2.7.2.15
   acetyl phosphate(2-) + ADP ⇌ acetate + ATP  (intracellular)
   Genes: RORB6_01085

29. S-Formylglutathione hydrolase (MNXR4826_i), EC 3.1.2.12
   H2O + S-formylglutathionate(1-) ⇌ H(+) + formate + glutathione  (intracellular)
   Genes: RORB6_01560